Lysine metabolism in Saccharomyces cerevisiae S288C
Subsystem of Model Exported from COBRA Toolbox (hongzhonglu/yeast_GEM_multi_omics_analysis), a genome-scale metabolic model of Saccharomyces cerevisiae S288C. It holds 9 reactions and 14 genes.

1. 2-aminoadipate transaminase
   2-oxoadipic acid + L-glutamate <=> 2-oxoglutarate + L-2-aminoadipate  (cytoplasm)
   Genes: YER152C or ARO8 [YGL202W] or BNA3 [YJL060W]

2. L-aminoadipate-semialdehyde dehydrogenase (NADPH)
   ATP + H+ + L-2-aminoadipate + NADPH => AMP + diphosphate + L-allysine + NADP(+)  (cytoplasm)
   Genes: LYS2 [YBR115C] and LYS5 [YGL154C]

3. saccharopine dehydrogenase (NADP, L-glutamate forming)
   H+ + L-allysine + L-glutamate + NADPH => H2O + L-saccharopine + NADP(+)  (cytoplasm)
   Genes: LYS9 [YNR050C]

4. saccharopine dehydrogenase (NAD, L-lysine forming)
   H2O + L-saccharopine + NAD => 2-oxoglutarate + H+ + L-lysine + NADH  (cytoplasm)
   Genes: LYS1 [YIR034C]

5. 2-methylcitrate dehydratase
   homocitrate <=> but-1-ene-1,2,4-tricarboxylic acid + H2O  (cytoplasm)
   Genes: LYS4 [YDR234W]
   Note: MetaNetX ID curated (PR #220)

6. homoacontinate hydratase
   but-1-ene-1,2,4-tricarboxylic acid + H2O <=> homoisocitrate  (cytoplasm)
   Genes: ACO2 [YJL200C] or LYS4 [YDR234W]

7. homoisocitrate dehydrogenase
   homoisocitrate + NAD => 2-oxoadipic acid + carbon dioxide + NADH  (cytoplasm)
   Genes: LYS12 [YIL094C]
   Note: model.S(606,430) curated (PR #222)

8. Cytochrome c lysine N-methyltransferase 1 (EC 2.1.1.59)
   S-adenosyl-L-methionine + [cytochrome c]-L-lysine <=> H+ + S-adenosyl-L-homocysteine + [cytochrome c]-N6-methyl-L-lysine  (cytoplasm)
   Genes: CTM1 [YHR109W]
   Note: added after new annotation (PR #142)

9. S-Adenosyl-L-methionine:histone-L-lysine N6-methyltransferase
   S-adenosyl-L-methionine + L-lysine-[histone] <=> H+ + S-adenosyl-L-homocysteine + N6-methyl-L-lysine-[histone]  (cytoplasm)
   Genes: SET1 [YHR119W] or DOT1 [YDR440W] or SET2 [YJL168C]
   Note: added after new annotation (PR #142)